Biosynthesis of type II polyketide products in Yersinia enterocolitica subsp. palearctica serotype O:3 (strain DSM 13030 / CIP 106945 / Y11)
Subsystem of Path2Models BMID000000142626, a genome-scale metabolic model of Yersinia enterocolitica subsp. palearctica serotype O:3 (strain DSM 13030 / CIP 106945 / Y11). It holds 1 reaction and 1 gene.
The model assigns no subsystems; reactions are grouped by the KEGG pathway of their KEGG reaction, so a group may be only a fragment of its pathway. Arrows are two-way because the pipeline did not curate directions.

1. FMNH2:NAD+ oxidoreductase, EC 1.5.1.-, 1.5.1.29, 1.5.1.39, 1.5.1.41, 1.5.1.42
   2 H(+) + NADH(2-) + flavin mononucleotide <-> FMNH2 + NAD(+)  (intracellular)
   Genes: fre
   KEGG R05705